# Pyruvate metabolism - Agrococcus sp. Marseille-Q4369
KEGG pathway agro00620
Organism: Agrococcus sp. Marseille-Q4369 (Prokaryotes > Bacteria > Actinomycetota > Agrococcus)
Derived from the reference map by orthology, which does not show that the pathway is active here.
Class: Metabolism > Carbohydrate metabolism

## Pyruvate oxidation, pyruvate => acetyl-CoA (module M00307, complete in this genome)
(1) Pyruvate + Thiamin diphosphate => 2-(alpha-Hydroxyethyl)thiamine diphosphate. Pyruvate + Thiamin diphosphate <=> 2-(alpha-Hydroxyethyl)thiamine diphosphate + CO2 (R00014, EC 1.2.4.1). Catalysed by pyruvate dehydrogenase E1 component: aceE (JSQ78_01690).
(2) 2-(alpha-Hydroxyethyl)thiamine diphosphate + Enzyme N6-(lipoyl)lysine <=> [Dihydrolipoyllysine-residue acetyltransferase] S-acetyldihydrolipoyllysine + Thiamin diphosphate (R03270, EC 1.2.4.1). Catalysed by pyruvate dehydrogenase E1 component: aceE.
(3) [Dihydrolipoyllysine-residue acetyltransferase] S-acetyldihydrolipoyllysine <=> Acetyl-CoA + Enzyme N6-(dihydrolipoyl)lysine. Acetyl-CoA + Enzyme N6-(dihydrolipoyl)lysine <=> CoA + [Dihydrolipoyllysine-residue acetyltransferase] S-acetyldihydrolipoyllysine (R02569, EC 2.3.1.12). Catalysed by pyruvate dehydrogenase E2 component (dihydrolipoyllysine-residue acetyltransferase): sucB (JSQ78_01795).
  Alternative to steps 1-3: Pyruvate => Acetyl-CoA. Pyruvate + CoA + NAD+ <=> Acetyl-CoA + CO2 + NADH + H+ (R00209, EC 1.2.1.104). Catalysed by pyruvate dehydrogenase E1 component: aceE; dihydrolipoyl dehydrogenase: lpdA (JSQ78_01800); pyruvate dehydrogenase E2 component (dihydrolipoyllysine-residue acetyltransferase): sucB.
(4) Enzyme N6-(dihydrolipoyl)lysine <=> Enzyme N6-(lipoyl)lysine. Enzyme N6-(dihydrolipoyl)lysine + NAD+ <=> Enzyme N6-(lipoyl)lysine + NADH + H+ (R07618, EC 1.8.1.4). Catalysed by dihydrolipoyl dehydrogenase: lpdA.

## Phosphate acetyltransferase-acetate kinase pathway, acetyl-CoA => acetate (module M00579, complete in this genome)
(1) Acetyl-CoA <=> Acetyl phosphate. Acetyl-CoA + Orthophosphate <=> CoA + Acetyl phosphate (R00230, EC 2.3.1.8). Catalysed by phosphate acetyltransferase: pta (JSQ78_11770).
(2) Acetyl phosphate <=> Acetate. ATP + Acetate <=> ADP + Acetyl phosphate (R00315, EC 2.7.2.1). Catalysed by acetate kinase: JSQ78_11775.

## Further reactions
  Oxaloacetate <=> (S)-Malate. (S)-Malate + NAD+ <=> Oxaloacetate + NADH + H+ (R00342, EC 1.1.1.37). Catalysed by malate dehydrogenase: JSQ78_13170.
  Phosphoenolpyruvate => Pyruvate. ATP + Pyruvate <=> ADP + Phosphoenolpyruvate (R00200, EC 2.7.1.40). Catalysed by pyruvate kinase: pyk (JSQ78_02340).
  Acetyl phosphate => Acetate. Acetyl phosphate + H2O <=> Acetate + Orthophosphate (R00317, EC 3.6.1.7). Catalysed by acylphosphatase: JSQ78_13230.
  Acetate <=> Acetyl adenylate. ATP + Acetate <=> Diphosphate + Acetyl adenylate (R00316, EC 6.2.1.1). Catalysed by acetyl-CoA synthetase: acs (JSQ78_11860).
  Acetyl adenylate <=> Acetyl-CoA. Acetyl adenylate + CoA <=> AMP + Acetyl-CoA (R00236, EC 6.2.1.1). Catalysed by acetyl-CoA synthetase: acs.
  Acetyl-CoA => Acetoacetyl-CoA. 2 Acetyl-CoA <=> CoA + Acetoacetyl-CoA (R00238, EC 2.3.1.9). Catalysed by acetyl-CoA C-acetyltransferase: JSQ78_03950.
  Acetyl-CoA => (S)-Malate. (S)-Malate + CoA <=> Acetyl-CoA + H2O + Glyoxylate (R00472, EC 2.3.3.9). Catalysed by malate synthase: JSQ78_00670.
  Pyruvate => Oxaloacetate. ATP + Pyruvate + HCO3- <=> ADP + Orthophosphate + Oxaloacetate (R00344, EC 6.4.1.1). Catalysed by pyruvate carboxylase: JSQ78_03895.
  Acetyl-CoA => Malonyl-CoA. ATP + Acetyl-CoA + HCO3- <=> ADP + Orthophosphate + Malonyl-CoA (R00742, EC 6.4.1.2). Catalysed by acetyl-CoA/propionyl-CoA/long-chain acyl-CoA carboxylase, biotin carboxylase, biotin carboxyl carrier protein: JSQ78_02425, JSQ78_12165.
  Acetyl-CoA => alpha-Isopropylmalate. alpha-Isopropylmalate + CoA <=> Acetyl-CoA + 3-Methyl-2-oxobutanoic acid + H2O (R01213, EC 2.3.3.13). Catalysed by 2-isopropylmalate synthase: leuA (JSQ78_01520).
  Phosphoenolpyruvate => Pyruvate. Nucleoside triphosphate + Pyruvate <=> NDP + Phosphoenolpyruvate (R02320, EC 2.7.1.40). Catalysed by pyruvate kinase: pyk.
  Oxaloacetate <=> Phosphoenolpyruvate. GTP + Oxaloacetate <=> GDP + Phosphoenolpyruvate + CO2 (R00431, EC 4.1.1.32). Catalysed by phosphoenolpyruvate carboxykinase (GTP): JSQ78_05130.
  Oxaloacetate <=> Phosphoenolpyruvate. ITP + Oxaloacetate <=> IDP + Phosphoenolpyruvate + CO2 (R00726, EC 4.1.1.32). Catalysed by phosphoenolpyruvate carboxykinase (GTP): JSQ78_05130.
  (S)-Malate <=> Fumarate. (S)-Malate <=> Fumarate + H2O (R01082, EC 4.2.1.2). Catalysed by fumarate hydratase, class II: JSQ78_05425.
  (S)-Malate <=> Oxaloacetate. (S)-Malate + FAD <=> Oxaloacetate + FADH2 (R01257, EC 1.1.5.4). Catalysed by malate dehydrogenase (quinone): JSQ78_11815.
  (S)-Lactate <=> Pyruvate. (S)-Lactate + NAD+ <=> Pyruvate + NADH + H+ (R00703, EC 1.1.1.27). Catalysed by L-lactate dehydrogenase: JSQ78_12200.
  Acetaldehyde <=> Acetate. Acetaldehyde + NAD+ + H2O <=> Acetate + NADH + H+ (R00710, EC 1.2.1.3). Catalysed by aldehyde dehydrogenase (NAD+): JSQ78_00845, JSQ78_04615, JSQ78_08220.
  Ethanol <=> Acetaldehyde. Ethanol + NAD+ <=> Acetaldehyde + NADH + H+ (R00754, EC 1.1.1.1). Catalysed by alcohol dehydrogenase, propanol-preferring: JSQ78_03190.

## Other genes on the map
  JSQ78_07975: alpha-hydroxy-acid oxidizing protein [K29125; EC 1.1.5.15]

## Modules complete in this genome
  Phosphate acetyltransferase-acetate kinase pathway, acetyl-CoA => acetate (M00579)
  Pyruvate oxidation, pyruvate => acetyl-CoA (M00307)
